# Biosynthesis of cofactors - Gimesia aquarii
KEGG pathway gaw01240
Organism: Gimesia aquarii (Prokaryotes > Bacteria > Planctomycetota > Gimesia)
The steps and any description are KEGG's general ones. This genome's genes are matched to them by orthology.
Only part of this genome's gene assignments is listed here.
Class: Pathway map

## NAD biosynthesis, aspartate => quinolinate => NAD (module M00115, complete in this genome)
Step 1: L-Aspartate => Iminoaspartate. L-Aspartate + Oxygen <=> Iminoaspartate + Hydrogen peroxide (R00481, EC 1.4.3.16). Catalysed by L-aspartate oxidase: nadB (V144x_04610).
Step 2: Iminoaspartate => Quinolinate. Quinolinate + 2 H2O + Orthophosphate <=> Iminoaspartate + Glycerone phosphate (R04292, EC 2.5.1.72). Catalysed by quinolinate synthase: nadA (V144x_29750).
Step 3: Quinolinate => Nicotinate D-ribonucleotide. Nicotinate D-ribonucleotide + Diphosphate + CO2 <=> Quinolinate + 5-Phospho-alpha-D-ribose 1-diphosphate (R03348, EC 2.4.2.19). Catalysed by nicotinate-nucleotide pyrophosphorylase (carboxylating): nadC (V144x_51310).
Step 4: Nicotinate D-ribonucleotide => Deamino-NAD+. ATP + Nicotinate D-ribonucleotide <=> Diphosphate + Deamino-NAD+ (R03005, EC 2.7.7.18). Catalysed by nicotinate-nucleotide adenylyltransferase: nadD (V144x_16590).
Step 5: Deamino-NAD+ => NAD+. ATP + Deamino-NAD+ + Ammonia <=> AMP + Diphosphate + NAD+ (R00189, EC 6.3.1.5). Catalysed by NAD+ synthase: nadE_1 (V144x_14500). Alternatively: ATP + Deamino-NAD+ + L-Glutamine + H2O <=> AMP + Diphosphate + NAD+ + L-Glutamate (R00257, EC 6.3.5.1). Catalysed by NAD+ synthase (glutamine-hydrolysing): nadE_2 (V144x_19230), nadE_3 (V144x_53350).

## Pyrimidine ribonucleotide biosynthesis, UMP => UDP/UTP,CDP/CTP (module M00052, complete in this genome)
Step 1: UMP <=> UDP. ATP + UMP <=> ADP + UDP (R00158, EC 2.7.4.22). Catalysed by uridylate kinase: pyrH (V144x_24660).
Step 2: UDP <=> UTP. ATP + UDP <=> ADP + UTP (R00156, EC 2.7.4.6). Catalysed by nucleoside-diphosphate kinase: ndk (V144x_44150).
Step 3: UTP => CTP. ATP + UTP + Ammonia <=> ADP + Orthophosphate + CTP (R00571, EC 6.3.4.2). Catalysed by CTP synthase: pyrG (V144x_25480). Alternatively: ATP + UTP + L-Glutamine + H2O <=> ADP + Orthophosphate + CTP + L-Glutamate (R00573, EC 6.3.4.2). Catalysed by CTP synthase: pyrG.
Step 4: CTP <=> CDP. ATP + CDP <=> ADP + CTP (R00570, EC 2.7.4.6). Catalysed by nucleoside-diphosphate kinase: ndk.

## Biotin biosynthesis, pimeloyl-ACP/CoA => biotin (module M00123, complete in this genome)
Step 1: Pimeloyl-[acyl-carrier protein] => 8-Amino-7-oxononanoate. Pimeloyl-[acyl-carrier protein] + L-Alanine <=> 8-Amino-7-oxononanoate + Acyl-carrier protein + CO2 (R10124, EC 2.3.1.47). Catalysed by 8-amino-7-oxononanoate synthase: bioF (V144x_34720).
Step 2: New starting compound: Pimeloyl-CoA => 8-Amino-7-oxononanoate. Pimeloyl-CoA + L-Alanine <=> 8-Amino-7-oxononanoate + CoA + CO2 (R03210, EC 2.3.1.47). Catalysed by 8-amino-7-oxononanoate synthase: bioF.
Step 3: 8-Amino-7-oxononanoate => 7,8-Diaminononanoate. S-Adenosyl-L-methionine + 8-Amino-7-oxononanoate <=> S-Adenosyl-4-methylthio-2-oxobutanoate + 7,8-Diaminononanoate (R03231, EC 2.6.1.62). Catalysed by adenosylmethionine---8-amino-7-oxononanoate aminotransferase: bioK (V144x_24290).
Step 4: 7,8-Diaminononanoate => Dethiobiotin. ATP + 7,8-Diaminononanoate + CO2 <=> ADP + Orthophosphate + Dethiobiotin (R03182, EC 6.3.3.3). Catalysed by dethiobiotin synthetase: bioD1 (V144x_04860).
Step 5: Dethiobiotin => Biotin. Dethiobiotin + Sulfur donor + 2 S-Adenosyl-L-methionine + 2 e- + 2 H+ <=> Biotin + 2 L-Methionine + 2 5'-Deoxyadenosine (R01078, EC 2.8.1.6). Catalysed by biotin synthase: bioB (V144x_34530).

## Adenine ribonucleotide biosynthesis, IMP => ADP,ATP (module M00049, complete in this genome)
Step 1: IMP => N6-(1,2-Dicarboxyethyl)-AMP. GTP + IMP + L-Aspartate <=> GDP + Orthophosphate + N6-(1,2-Dicarboxyethyl)-AMP (R01135, EC 6.3.4.4). Catalysed by adenylosuccinate synthase: purA (V144x_44190).
Step 2: N6-(1,2-Dicarboxyethyl)-AMP => AMP. N6-(1,2-Dicarboxyethyl)-AMP <=> Fumarate + AMP (R01083, EC 4.3.2.2). Catalysed by adenylosuccinate lyase: purB (V144x_12040).
Step 3: AMP => ADP. ATP + AMP <=> 2 ADP (R00127, EC 2.7.4.3). Catalysed by adenylate kinase: adk (V144x_14470).
Step 4: ADP => ATP. ATP + NDP <=> ADP + Nucleoside triphosphate (R00331, EC 2.7.4.6). Catalysed by nucleoside-diphosphate kinase: ndk.

## Lipoic acid biosynthesis, plants and bacteria, octanoyl-ACP => dihydrolipoyl-E2/H (module M00881, complete in this genome)
Step 1: Octanoyl-[acp] => [Lipoyl-carrier protein E2]-N6-octanoyl-L-lysine. Octanoyl-[acp] + Lipoyl-carrier protein E2 <=> [Lipoyl-carrier protein E2]-N6-octanoyl-L-lysine + Acyl-carrier protein (R12427, EC 2.3.1.181). Catalysed by lipoyl(octanoyl) transferase: lipB (V144x_18470).
Step 2: [Lipoyl-carrier protein E2]-N6-octanoyl-L-lysine => Enzyme N6-(dihydrolipoyl)lysine. [Lipoyl-carrier protein E2]-N6-octanoyl-L-lysine + [Fe-S] cluster scaffold protein carrying a [4Fe-4S]2+ cluster + 2 S-Adenosyl-L-methionine + 2 Reduced [2Fe-2S] ferredoxin + 8 H+ <=> Enzyme N6-(dihydrolipoyl)lysine + [Fe-S] cluster scaffold protein + 2 Hydrogen sulfide + 4 Fe2+ + 2 L-Methionine + 2 5'-Deoxyadenosine + 2 Oxidized [2Fe-2S] ferredoxin (R12423, EC 2.8.1.8). Catalysed by lipoyl synthase: lipA (V144x_18460).
Step 3: From the substrate of step 1: Octanoyl-[acp] => [Glycine cleavage system H]-N6-octanoyl-L-lysine. Octanoyl-[acp] + Glycine cleavage system H <=> [Glycine cleavage system H]-N6-octanoyl-L-lysine + Acyl-carrier protein (R12428, EC 2.3.1.181). Catalysed by lipoyl(octanoyl) transferase: lipB; lipoyl(octanoyl) transferase: lipM (V144x_45830).
Step 4: [Glycine cleavage system H]-N6-octanoyl-L-lysine => Dihydrolipoylprotein. [Glycine cleavage system H]-N6-octanoyl-L-lysine + [Fe-S] cluster scaffold protein carrying a [4Fe-4S]2+ cluster + 2 S-Adenosyl-L-methionine + 2 Reduced [2Fe-2S] ferredoxin + 8 H+ <=> Dihydrolipoylprotein + [Fe-S] cluster scaffold protein + 2 Hydrogen sulfide + 4 Fe2+ + 2 L-Methionine + 2 5'-Deoxyadenosine + 2 Oxidized [2Fe-2S] ferredoxin (R12424, EC 2.8.1.8). Catalysed by lipoyl synthase: lipA.

## Coenzyme A biosynthesis, pantothenate => CoA (module M00120, complete in this genome)
Step 1: Pantothenate => D-4'-Phosphopantothenate. ATP + Pantothenate <=> ADP + D-4'-Phosphopantothenate (R03018, EC 2.7.1.33). Catalysed by type III pantothenate kinase: coaX (V144x_53080).
Step 2: D-4'-Phosphopantothenate => (R)-4'-Phosphopantothenoyl-L-cysteine. Reaction R04230 or R04231.
Step 3: (R)-4'-Phosphopantothenoyl-L-cysteine => Pantetheine 4'-phosphate. Reaction R03269.
Step 4: Pantetheine 4'-phosphate => Dephospho-CoA. ATP + Pantetheine 4'-phosphate <=> Diphosphate + Dephospho-CoA (R03035, EC 2.7.7.3). Catalysed by pantetheine-phosphate adenylyltransferase: coaD (V144x_50190).
Step 5: Dephospho-CoA => CoA. ATP + Dephospho-CoA <=> ADP + CoA (R00130, EC 2.7.1.24). Catalysed by dephospho-CoA kinase: coaE (V144x_21130).

## Heme biosynthesis, plants and bacteria, glutamate => heme (module M00121, partly present)
Step 1: L-Glutamate => L-Glutamyl-tRNA(Glu). tRNA(Glu) + L-Glutamate + ATP <=> L-Glutamyl-tRNA(Glu) + Diphosphate + AMP (R05578, EC 6.1.1.17). Catalysed by glutamyl-tRNA synthetase: gltX (V144x_48600).
Step 2: L-Glutamyl-tRNA(Glu) => (S)-4-Amino-5-oxopentanoate. L-Glutamyl-tRNA(Glu) + NADPH + H+ <=> (S)-4-Amino-5-oxopentanoate + tRNA(Glu) + NADP+ (R04109, EC 1.2.1.70). Catalysed by glutamyl-tRNA reductase: hemA (V144x_38240).
Step 3: (S)-4-Amino-5-oxopentanoate => 5-Aminolevulinate. 5-Aminolevulinate <=> (S)-4-Amino-5-oxopentanoate (R02272, EC 5.4.3.8). Catalysed by glutamate-1-semialdehyde 2,1-aminomutase: hemL (V144x_15350), hemL1 (V144x_18790), kat (V144x_29940).
Step 4: 5-Aminolevulinate => Porphobilinogen. 2 5-Aminolevulinate <=> Porphobilinogen + 2 H2O (R00036, EC 4.2.1.24). Catalysed by porphobilinogen synthase: hemB (V144x_16840).
Step 5: Porphobilinogen => Hydroxymethylbilane. 4 Porphobilinogen + H2O <=> Hydroxymethylbilane + 4 Ammonia (R00084, EC 2.5.1.61). Catalysed by hydroxymethylbilane synthase: hemC (V144x_06660).
Step 6: Hydroxymethylbilane => Uroporphyrinogen III. Hydroxymethylbilane <=> Uroporphyrinogen III + H2O (R03165, EC 4.2.1.75). Catalysed by uroporphyrinogen III methyltransferase / synthase: nasF (V144x_04140).
Step 7: Uroporphyrinogen III => Coproporphyrinogen III. Uroporphyrinogen III <=> Coproporphyrinogen III + 4 CO2 (R03197, EC 4.1.1.37). Catalysed by uroporphyrinogen decarboxylase: hemE (V144x_35620).
Step 8: Coproporphyrinogen III => Protoporphyrinogen IX. Reaction R03220 or R06895.
Step 9: Protoporphyrinogen IX => Protoporphyrin. Protoporphyrinogen IX + 3 Oxygen <=> Protoporphyrin + 3 Hydrogen peroxide (R03222, EC 1.3.3.4). Catalysed by protoporphyrinogen/coproporphyrinogen III oxidase: hemY (V144x_35610).
Step 10: Protoporphyrin => Heme. Protoporphyrin + Fe2+ <=> Heme + 2 H+ (R00310, EC 4.98.1.1). Catalysed by protoporphyrin/coproporphyrin ferrochelatase: hemH (V144x_43770).

## Pimeloyl-ACP biosynthesis, BioC-BioH pathway, malonyl-ACP => pimeloyl-ACP (module M00572, partly present)
Step 1: Malonyl-[acyl-carrier protein] => Malonyl-[acp] methyl ester. Reaction R09543.
Step 2: Malonyl-[acp] methyl ester => 3-Ketoglutaryl-[acp] methyl ester. Malonyl-[acp] methyl ester + Malonyl-[acyl-carrier protein] <=> 3-Ketoglutaryl-[acp] methyl ester + CO2 + Acyl-carrier protein (R10115, EC 2.3.1.179). Catalysed by 3-oxoacyl-[acyl-carrier-protein] synthase II: fabF_1 (V144x_04310), fabF_2 (V144x_22390), fabF_3 (V144x_28260), fabF_4 (V144x_33830), fabF_5 (V144x_45470), fabF_6 (V144x_45480).
Step 3: 3-Ketoglutaryl-[acp] methyl ester => 3-Hydroxyglutaryl-[acp] methyl ester. 3-Ketoglutaryl-[acp] methyl ester + NADPH + H+ <=> 3-Hydroxyglutaryl-[acp] methyl ester + NADP+ (R10116, EC 1.1.1.100). Catalysed by 3-oxoacyl-[acyl-carrier protein] reductase: fabG_1 (V144x_04280), phbB (V144x_12600), fabG_10 (V144x_44120).
Step 4: 3-Hydroxyglutaryl-[acp] methyl ester => Enoylglutaryl-[acp] methyl ester. 3-Hydroxyglutaryl-[acp] methyl ester <=> Enoylglutaryl-[acp] methyl ester + H2O (R10117, EC 4.2.1.59). Catalysed by 3-hydroxyacyl-[acyl-carrier-protein] dehydratase: fabZ_1 (V144x_04270), fabZ_2 (V144x_04300), fabZ_3 (V144x_22430), fabZ_4 (V144x_55430).
Step 5: Enoylglutaryl-[acp] methyl ester => Glutaryl-[acp] methyl ester. Enoylglutaryl-[acp] methyl ester + NADPH + H+ <=> Glutaryl-[acp] methyl ester + NADP+ (R10118, EC 1.3.1.10). Catalysed by enoyl-[acyl-carrier protein] reductase I: fabI_1 (V144x_14610), fabI_2 (V144x_33720).
Step 6: Glutaryl-[acp] methyl ester => 3-Ketopimeloyl-[acp] methyl ester. Glutaryl-[acp] methyl ester + Malonyl-[acyl-carrier protein] <=> 3-Ketopimeloyl-[acp] methyl ester + CO2 + Acyl-carrier protein (R10119, EC 2.3.1.179). Catalysed by 3-oxoacyl-[acyl-carrier-protein] synthase II: fabF_1, fabF_2, fabF_3, fabF_4, fabF_5, fabF_6.
Step 7: 3-Ketopimeloyl-[acp] methyl ester => 3-Hydroxypimeloyl-[acp] methyl ester. 3-Ketopimeloyl-[acp] methyl ester + NADPH + H+ <=> 3-Hydroxypimeloyl-[acp] methyl ester + NADP+ (R10120, EC 1.1.1.100). Catalysed by 3-oxoacyl-[acyl-carrier protein] reductase: fabG_1, phbB, fabG_10.
Step 8: 3-Hydroxypimeloyl-[acp] methyl ester => Enoylpimeloyl-[acp] methyl ester. 3-Hydroxypimeloyl-[acp] methyl ester <=> Enoylpimeloyl-[acp] methyl ester + H2O (R10121, EC 4.2.1.59). Catalysed by 3-hydroxyacyl-[acyl-carrier-protein] dehydratase: fabZ_1, fabZ_2, fabZ_3, fabZ_4.
Step 9: Enoylpimeloyl-[acp] methyl ester => Pimeloyl-[acyl-carrier protein] methyl ester. Enoylpimeloyl-[acp] methyl ester + NADPH + H+ <=> Pimeloyl-[acyl-carrier protein] methyl ester + NADP+ (R10122, EC 1.3.1.10). Catalysed by enoyl-[acyl-carrier protein] reductase I: fabI_1, fabI_2.
Step 10: Pimeloyl-[acyl-carrier protein] methyl ester => Pimeloyl-[acyl-carrier protein]. Reaction R09725.

## Heme biosynthesis, bacteria, glutamyl-tRNA => coproporphyrin III => heme (module M00926, partly present)
Step 1: L-Glutamyl-tRNA(Glu) => (S)-4-Amino-5-oxopentanoate. Reaction R04109 (hemA), as in step 2 of module M00121.
Step 2: (S)-4-Amino-5-oxopentanoate => 5-Aminolevulinate. Reaction R02272 (hemL, hemL1, kat), as in step 3 of module M00121.
Step 3: 5-Aminolevulinate => Porphobilinogen. Reaction R00036 (hemB), as in step 4 of module M00121.
Step 4: Porphobilinogen => Hydroxymethylbilane. Reaction R00084 (hemC), as in step 5 of module M00121.
Step 5: Hydroxymethylbilane => Uroporphyrinogen III. Reaction R03165 (nasF), as in step 6 of module M00121.
Step 6: Uroporphyrinogen III => Coproporphyrinogen III. Reaction R03197 (hemE), as in step 7 of module M00121.
Step 7: Coproporphyrinogen III => Coproporphyrin III. Coproporphyrinogen III + 3 Oxygen <=> Coproporphyrin III + 3 Hydrogen peroxide (R04178, EC 1.3.3.15). Catalysed by protoporphyrinogen/coproporphyrinogen III oxidase: hemY.
Step 8: Coproporphyrin III => Fe-coproporphyrin III. Fe-coproporphyrin III + 2 H+ <=> Coproporphyrin III + Fe2+ (R11329, EC 4.99.1.9). Catalysed by protoporphyrin/coproporphyrin ferrochelatase: hemH.
Step 9: Fe-coproporphyrin III => Heme. Reaction R11522.

## Riboflavin biosynthesis, plants and bacteria, GTP => riboflavin/FMN/FAD (module M00125, partly present)
Step 1: GTP => 2,5-Diamino-6-(5-phospho-D-ribosylamino)pyrimidin-4(3H)-one. GTP + 4 H2O <=> Formate + 2,5-Diamino-6-(5-phospho-D-ribosylamino)pyrimidin-4(3H)-one + 2 Orthophosphate (R00425, EC 3.5.4.25). Catalysed by 3,4-dihydroxy 2-butanone 4-phosphate synthase / GTP cyclohydrolase II: ribBA (V144x_45990).
Step 2: 2,5-Diamino-6-(5-phospho-D-ribosylamino)pyrimidin-4(3H)-one => 5-Amino-6-(5'-phosphoribosylamino)uracil. 2,5-Diamino-6-(5-phospho-D-ribosylamino)pyrimidin-4(3H)-one + H2O <=> 5-Amino-6-(5'-phosphoribosylamino)uracil + Ammonia (R03459, EC 3.5.4.26). Catalysed by diaminohydroxyphosphoribosylaminopyrimidine deaminase / 5-amino-6-(5-phosphoribosylamino)uracil reductase: ribD (V144x_01070).
Step 3: 5-Amino-6-(5'-phosphoribosylamino)uracil => 5-Amino-6-(5'-phospho-D-ribitylamino)uracil. 5-Amino-6-(5'-phospho-D-ribitylamino)uracil + NADP+ <=> 5-Amino-6-(5'-phosphoribosylamino)uracil + NADPH + H+ (R03458, EC 1.1.1.193). Catalysed by diaminohydroxyphosphoribosylaminopyrimidine deaminase / 5-amino-6-(5-phosphoribosylamino)uracil reductase: ribD.
Step 4: 5-Amino-6-(5'-phospho-D-ribitylamino)uracil => 5-Amino-6-(1-D-ribitylamino)uracil. Reaction R07280.
Step 5: New starting compound: D-Ribulose 5-phosphate => L-3,4-Dihydroxybutan-2-one 4-phosphate. D-Ribulose 5-phosphate <=> L-3,4-Dihydroxybutan-2-one 4-phosphate + Formate (R07281, EC 4.1.99.12). Catalysed by 3,4-dihydroxy 2-butanone 4-phosphate synthase / GTP cyclohydrolase II: ribBA.
Step 6: 5-Amino-6-(1-D-ribitylamino)uracil + L-3,4-Dihydroxybutan-2-one 4-phosphate => 6,7-Dimethyl-8-(D-ribityl)lumazine. 5-Amino-6-(1-D-ribitylamino)uracil + L-3,4-Dihydroxybutan-2-one 4-phosphate <=> 6,7-Dimethyl-8-(D-ribityl)lumazine + 2 H2O + Orthophosphate (R04457, EC 2.5.1.78). Catalysed by 6,7-dimethyl-8-ribityllumazine synthase: ribH (V144x_21110).
Step 7: 6,7-Dimethyl-8-(D-ribityl)lumazine => Riboflavin. 2 6,7-Dimethyl-8-(D-ribityl)lumazine <=> Riboflavin + 5-Amino-6-(1-D-ribitylamino)uracil (R00066, EC 2.5.1.9). Catalysed by riboflavin synthase: ribE (V144x_03420).
Step 8: Riboflavin => FMN. Reaction R00549.
Step 9: FMN => FAD. Reaction R00161.

## Thiamine biosynthesis, prokaryotes, AIR (+ DXP/glycine) => TMP/TPP (module M00895, partly present)
Step 1: Sulfur-carrier protein => Adenylyl-[sulfur-carrier protein]. Reaction R07459.
Step 2: Adenylyl-[sulfur-carrier protein] => Thiocarboxy-[sulfur-carrier protein]. Reaction R07461.
Step 3: New starting compound: Glycine => Iminoglycine. Glycine + Oxygen <=> Iminoglycine + Hydrogen peroxide (R07463, EC 1.4.3.19). Catalysed by glycine oxidase: hcnC (V144x_37600).
Step 4: 1-Deoxy-D-xylulose 5-phosphate + Iminoglycine + Thiocarboxy-[sulfur-carrier protein] => 2-[(2R,5Z)-2-Carboxy-4-methylthiazol-5(2H)-ylidene]ethyl phosphate. 1-Deoxy-D-xylulose 5-phosphate + Iminoglycine + Thiocarboxy-[sulfur-carrier protein] <=> 2-[(2R,5Z)-2-Carboxy-4-methylthiazol-5(2H)-ylidene]ethyl phosphate + Sulfur-carrier protein + 2 H2O (R10247, EC 2.8.1.10). Catalysed by thiazole synthase: thiG (V144x_56830).
Step 5: 2-[(2R,5Z)-2-Carboxy-4-methylthiazol-5(2H)-ylidene]ethyl phosphate => 2-(2-Carboxy-4-methylthiazol-5-yl)ethyl phosphate. Reaction R09977.
Step 6: New starting compound: Aminoimidazole ribotide => 4-Amino-2-methyl-5-(phosphooxymethyl)pyrimidine. Aminoimidazole ribotide + S-Adenosyl-L-methionine <=> 4-Amino-2-methyl-5-(phosphooxymethyl)pyrimidine + 5'-Deoxyadenosine + L-Methionine + Formate + CO (R03472, EC 4.1.99.17). Catalysed by phosphomethylpyrimidine synthase: thiC (V144x_55840).
Step 7: 4-Amino-2-methyl-5-(phosphooxymethyl)pyrimidine => 4-Amino-5-hydroxymethyl-2-methylpyrimidine diphosphate. Reaction R04509.
Step 8: 4-Amino-5-hydroxymethyl-2-methylpyrimidine diphosphate + 2-(2-Carboxy-4-methylthiazol-5-yl)ethyl phosphate => Thiamin monophosphate. 4-Amino-5-hydroxymethyl-2-methylpyrimidine diphosphate + 2-(2-Carboxy-4-methylthiazol-5-yl)ethyl phosphate <=> Thiamin monophosphate + Diphosphate + CO2 (R10712, EC 2.5.1.3). Catalysed by thiamine-phosphate pyrophosphorylase: thiE (V144x_02210).
Step 9: Thiamin monophosphate => Thiamin diphosphate. ATP + Thiamin monophosphate <=> ADP + Thiamin diphosphate (R00617, EC 2.7.4.16). Catalysed by thiamine-monophosphate kinase: thiL (V144x_31680).

## Pantothenate biosynthesis, valine/L-aspartate => pantothenate (module M00119, partly present)
Step 1: L-Valine <=> 3-Methyl-2-oxobutanoic acid. L-Valine + 2-Oxoglutarate <=> 3-Methyl-2-oxobutanoic acid + L-Glutamate (R01214, EC 2.6.1.42). Catalysed by branched-chain amino acid aminotransferase: ilvE_1 (V144x_20030), dat (V144x_29530), ilvE_2 (V144x_56080).
Step 2: 3-Methyl-2-oxobutanoic acid => 2-Dehydropantoate. 5,10-Methylenetetrahydrofolate + 3-Methyl-2-oxobutanoic acid + H2O <=> Tetrahydrofolate + 2-Dehydropantoate (R01226, EC 2.1.2.11). Catalysed by 3-methyl-2-oxobutanoate hydroxymethyltransferase: panB (V144x_34750).
Step 3: 2-Dehydropantoate => (R)-Pantoate. Reaction R02472.
Step 4: New starting compound: L-Aspartate => beta-Alanine. L-Aspartate <=> beta-Alanine + CO2 (R00489, EC 4.1.1.11). Catalysed by aspartate 1-decarboxylase: panD (V144x_38270).
Step 5: (R)-Pantoate + beta-Alanine => Pantothenate. ATP + (R)-Pantoate + beta-Alanine <=> AMP + Diphosphate + Pantothenate (R02473, EC 6.3.2.1). Catalysed by pantoate--beta-alanine ligase: panC (V144x_46970).

## Molybdenum cofactor biosynthesis, GTP => molybdenum cofactor (module M00880, partly present)
Step 1: GTP => (8S)-3',8-Cyclo-7,8-dihydroguanosine 5'-triphosphate. GTP + S-Adenosyl-L-methionine + Reduced acceptor <=> (8S)-3',8-Cyclo-7,8-dihydroguanosine 5'-triphosphate + 5'-Deoxyadenosine + L-Methionine + Acceptor (R09394, EC 4.1.99.22). Catalysed by GTP 3',8-cyclase: moaA_1 (V144x_07580).
Step 2: (8S)-3',8-Cyclo-7,8-dihydroguanosine 5'-triphosphate => Precursor Z. (8S)-3',8-Cyclo-7,8-dihydroguanosine 5'-triphosphate + H2O <=> Precursor Z + Diphosphate (R11372, EC 4.6.1.17). Catalysed by cyclic pyranopterin monophosphate synthase: moaC (V144x_49830).
Step 3: Precursor Z => Molybdopterin. Precursor Z + 2 Thiocarboxy-[sulfur-carrier protein] <=> Molybdopterin + 2 Sulfur-carrier protein (R09395, EC 2.8.1.12). Catalysed by molybdopterin synthase catalytic subunit: moaE (V144x_07570).
Step 4: Molybdopterin => Adenylated molybdopterin. ATP + Molybdopterin <=> Diphosphate + Adenylated molybdopterin (R09726, EC 2.7.7.75). Catalysed by molybdopterin adenylyltransferase: mog (V144x_22220).
Step 5: Adenylated molybdopterin => Molybdoenzyme molybdenum cofactor. Reaction R09735.

## Menaquinone biosynthesis, modified futalosine pathway (module M00931, partly present)
Step 1: Chorismate => 3-[(1-Carboxyvinyl)oxy]benzoate. Chorismate <=> 3-[(1-Carboxyvinyl)oxy]benzoate + H2O (R10666, EC 4.2.1.151). Catalysed by chorismate dehydratase: mqnA (V144x_52660).
Step 2: 3-[(1-Carboxyvinyl)oxy]benzoate => 6-Amino-6-deoxyfutalosine. S-Adenosyl-L-methionine + 3-[(1-Carboxyvinyl)oxy]benzoate + H2O <=> 6-Amino-6-deoxyfutalosine + L-Methionine + HCO3- (R10667, EC 2.5.1.120). Catalysed by aminodeoxyfutalosine synthase: mqnE_1 (V144x_11660).
Step 3: 6-Amino-6-deoxyfutalosine => Dehypoxanthine futalosine. Reaction R10668.
Step 4: Dehypoxanthine futalosine => Cyclic dehypoxanthine futalosine. Dehypoxanthine futalosine + S-Adenosyl-L-methionine <=> Cyclic dehypoxanthine futalosine + 5'-Deoxyadenosine + L-Methionine (R08588, EC 1.21.98.1). Catalysed by cyclic dehypoxanthinyl futalosine synthase: mqnE_2 (V144x_52650).
Step 5: Cyclic dehypoxanthine futalosine => 1,4-Dihydroxy-6-naphthoate. Cyclic dehypoxanthine futalosine <=> 1,4-Dihydroxy-6-naphthoate + Glycerone (R08589, EC 4.1.99.29). Catalysed by 5,8-dihydroxy-2-naphthoate synthase: mqnD (V144x_04630).

## C1-unit interconversion, prokaryotes (module M00140, partly present)
Step 1: Tetrahydrofolate => 5,10-Methylenetetrahydrofolate. 5,10-Methylenetetrahydrofolate + Glycine + H2O <=> Tetrahydrofolate + L-Serine (R00945, EC 2.1.2.1). Catalysed by glycine hydroxymethyltransferase: glyA (V144x_36750).
Step 2: 5,10-Methylenetetrahydrofolate <=> 5,10-Methenyltetrahydrofolate. 5,10-Methylenetetrahydrofolate + NADP+ <=> 5,10-Methenyltetrahydrofolate + NADPH (R01220, EC 1.5.1.5). Catalysed by methylenetetrahydrofolate/methylenetetrahydromethanopterin dehydrogenase (NADP+): mtdA (V144x_46830); methylenetetrahydrofolate dehydrogenase (NADP+) / methenyltetrahydrofolate cyclohydrolase: folD (V144x_20580).
Step 3: 5,10-Methenyltetrahydrofolate <=> 10-Formyltetrahydrofolate. 5,10-Methenyltetrahydrofolate + H2O <=> 10-Formyltetrahydrofolate + H+ (R01655, EC 3.5.4.9). Catalysed by methylenetetrahydrofolate dehydrogenase (NADP+) / methenyltetrahydrofolate cyclohydrolase: folD.
Step 4: 10-Formyltetrahydrofolate => Tetrahydrofolate. Reaction R00943.

## Further reactions
- Uroporphyrinogen III => Precorrin 2. 2 S-Adenosyl-L-methionine + Uroporphyrinogen III <=> 2 S-Adenosyl-L-homocysteine + Precorrin 2 (R03194, EC 2.1.1.107). Catalysed by uroporphyrinogen III methyltransferase / synthase: nasF.
- (1R,6R)-6-Hydroxy-2-succinylcyclohexa-2,4-diene-1-carboxylate => 2-Succinylbenzoate. 2-Succinylbenzoate + H2O <=> (1R,6R)-6-Hydroxy-2-succinylcyclohexa-2,4-diene-1-carboxylate (R04031, EC 4.2.1.113). Catalysed by o-succinylbenzoate synthase: menC (V144x_36100).
- Demethylmenaquinol => Menaquinol. Demethylmenaquinol + S-Adenosyl-L-methionine <=> Menaquinol + S-Adenosyl-L-homocysteine (R09736, EC 2.1.1.163). Catalysed by demethylmenaquinone methyltransferase / 2-methoxy-6-polyprenyl-1,4-benzoquinol methylase: ubiE_5 (V144x_48270).
- 4-Hydroxy-3-polyprenylbenzoate => 2-Polyprenylphenol. 2-Polyprenylphenol + CO2 <=> 4-Hydroxy-3-polyprenylbenzoate (R04985, EC 4.1.1.98). Catalysed by 4-hydroxy-3-polyprenylbenzoate decarboxylase: ubiD (V144x_48280), V144x_48660.
- 2-Methoxy-6-all-trans-polyprenyl-1,4-benzoquinol => 5-Methoxy-2-methyl-3-(all-trans-polyprenyl)benzene-1,4-diol. S-Adenosyl-L-methionine + 2-Methoxy-6-all-trans-polyprenyl-1,4-benzoquinol <=> S-Adenosyl-L-homocysteine + 5-Methoxy-2-methyl-3-(all-trans-polyprenyl)benzene-1,4-diol (R09737, EC 2.1.1.201). Catalysed by demethylmenaquinone methyltransferase / 2-methoxy-6-polyprenyl-1,4-benzoquinol methylase: ubiE_5.
- D-Fructose 6-phosphate => D-Mannose 6-phosphate. D-Mannose 6-phosphate <=> D-Fructose 6-phosphate (R00772, EC 5.3.1.8). Catalysed by mannose-6-phosphate isomerase: yvyI (V144x_37720).
- 6-(Hydroxymethyl)-7,8-dihydropterin => Dihydropteroate. 6-(Hydroxymethyl)-7,8-dihydropterin + 4-Aminobenzoate <=> Dihydropteroate + H2O (R03066, EC 2.5.1.15). Catalysed by dihydropteroate synthase: folP (V144x_12390).
- 6-Hydroxymethyl-7,8-dihydropterin diphosphate => Dihydropteroate. 6-Hydroxymethyl-7,8-dihydropterin diphosphate + 4-Aminobenzoate <=> Diphosphate + Dihydropteroate (R03067, EC 2.5.1.15). Catalysed by dihydropteroate synthase: folP.
- UDP-glucose => UDP-glucuronate. UDP-glucose + H2O + 2 NAD+ <=> UDP-glucuronate + 2 NADH + 2 H+ (R00286, EC 1.1.1.22). Catalysed by UDPglucose 6-dehydrogenase: tuaD (V144x_33960).
- L-Gulonate => L-Gulono-1,4-lactone. L-Gulono-1,4-lactone + H2O <=> L-Gulonate (R02933, EC 3.1.1.17). Catalysed by gluconolactonase: gnl_1 (V144x_16340), gnl_2 (V144x_21480), gnl_3 (V144x_26050), gnl_4 (V144x_47000), gnl_5 (V144x_55390), gnl_6 (V144x_56330).
- 2-Oxo-3-hydroxy-4-phosphobutanoate <=> O-Phospho-4-hydroxy-L-threonine. O-Phospho-4-hydroxy-L-threonine + 2-Oxoglutarate <=> 2-Oxo-3-hydroxy-4-phosphobutanoate + L-Glutamate (R05085, EC 2.6.1.52). Catalysed by phosphoserine aminotransferase: serC (V144x_25210).
- 3-Amino-2-oxopropyl phosphate => Pyridoxine phosphate. 3-Amino-2-oxopropyl phosphate + 1-Deoxy-D-xylulose 5-phosphate <=> Pyridoxine phosphate + Orthophosphate + 2 H2O (R05838, EC 2.6.99.2). Catalysed by pyridoxine 5-phosphate synthase: pdxJ (V144x_20370).
- L-Glutamine => Carbamoyl phosphate. 2 ATP + L-Glutamine + HCO3- + H2O <=> 2 ADP + Orthophosphate + L-Glutamate + Carbamoyl phosphate (R00575, EC 6.3.5.5). Catalysed by carbamoyl-phosphate synthase large subunit: carB (V144x_03110); carbamoyl-phosphate synthase small subunit: carA (V144x_44140).
- Carbamoyl phosphate => N-Carbamoyl-L-aspartate. Carbamoyl phosphate + L-Aspartate <=> Orthophosphate + N-Carbamoyl-L-aspartate (R01397, EC 2.1.3.2). Catalysed by aspartate carbamoyltransferase catalytic subunit: pyrB (V144x_34010).
- N-Carbamoyl-L-aspartate => (S)-Dihydroorotate. (S)-Dihydroorotate + H2O <=> N-Carbamoyl-L-aspartate (R01993, EC 3.5.2.3). Catalysed by dihydroorotase: pyrC_1 (V144x_33670), pyrC_2 (V144x_34020).
- (S)-Dihydroorotate => Orotate. (S)-Dihydroorotate + NAD+ <=> Orotate + H+ + NADH (R01869, EC 1.3.1.14). Catalysed by dihydroorotate dehydrogenase electron transfer subunit: pyrK (V144x_24360); dihydroorotate dehydrogenase (NAD+) catalytic subunit: pyrD (V144x_20470).
- Orotate + 5-Phospho-alpha-D-ribose 1-diphosphate => Orotidine 5'-phosphate. Orotidine 5'-phosphate + Diphosphate <=> Orotate + 5-Phospho-alpha-D-ribose 1-diphosphate (R01870, EC 2.4.2.10). Catalysed by orotate phosphoribosyltransferase: pyrE_1 (V144x_31920), pyrE_2 (V144x_48170), pyrE_3 (V144x_55450).
- (2R)-O-Phospho-3-sulfolactate => (2R)-3-Sulfolactate. (2R)-O-Phospho-3-sulfolactate + H2O <=> (2R)-3-Sulfolactate + Orthophosphate (R05789, EC 3.1.3.71). Catalysed by 2-phosphosulfolactate phosphatase: comB (V144x_36590).
- 3-Aminopropanal => beta-Alanine. 3-Aminopropanal + NAD+ + H2O <=> beta-Alanine + NADH + H+ (R00904, EC 1.2.1.3). Catalysed by aldehyde dehydrogenase (NAD+): aldA (V144x_21660), betB (V144x_28270).
- 8-Amino-7-(carboxyamino)nonanoate => Dethiobiotin. 8-Amino-7-(carboxyamino)nonanoate + ATP <=> Dethiobiotin + ADP + Orthophosphate (R12934, EC 6.3.3.3). Catalysed by dethiobiotin synthetase: bioD1.
- 7,8-Dihydroneopterin 3'-triphosphate => 7,8-Dihydroneopterin. 7,8-Dihydroneopterin 3'-triphosphate + 3 H2O <=> 7,8-Dihydroneopterin + 3 Orthophosphate (R04620, EC 3.1.3.1). Catalysed by alkaline phosphatase D: phoD (V144x_17770).
- Chorismate => 4-Amino-4-deoxychorismate. Chorismate + L-Glutamine <=> 4-Amino-4-deoxychorismate + L-Glutamate (R01716, EC 2.6.1.85). Catalysed by para-aminobenzoate synthetase component I: pabB (V144x_35870).
- Heme => Heme O. Heme + H2O + trans,trans-Farnesyl diphosphate <=> Heme O + Diphosphate (R07411, EC 2.5.1.141). Catalysed by heme o synthase: ctaB (V144x_49210).
- Heme O => Heme A. Heme O + H2O + 2 Acceptor <=> Heme A + 2 Reduced acceptor (R07412, EC 1.17.99.9). Catalysed by heme a synthase: ctaA (V144x_49200).
- GTP => 7,8-Dihydroneopterin 3'-triphosphate. GTP + H2O <=> 7,8-Dihydroneopterin 3'-triphosphate + Formate (R00424, EC 3.5.4.16). Catalysed by GTP cyclohydrolase IB: folE2 (V144x_16470).
- 7,8-Dihydroneopterin 3'-triphosphate => 6-Pyruvoyltetrahydropterin. 7,8-Dihydroneopterin 3'-triphosphate <=> 6-Pyruvoyltetrahydropterin + Triphosphate (R04286, EC 4.2.3.12). Catalysed by 6-pyruvoyltetrahydropterin/6-carboxytetrahydropterin synthase: queD_1 (V144x_46310), queD_2 (V144x_57920).
- 4-Methyl-5-(2-phosphooxyethyl)thiazole + 4-Amino-5-hydroxymethyl-2-methylpyrimidine diphosphate => Thiamin monophosphate. 4-Amino-5-hydroxymethyl-2-methylpyrimidine diphosphate + 4-Methyl-5-(2-phosphooxyethyl)thiazole <=> Diphosphate + Thiamin monophosphate (R03223, EC 2.5.1.3). Catalysed by thiamine-phosphate pyrophosphorylase: thiE.
- NAD+ => NADP+. ATP + NAD+ <=> ADP + NADP+ (R00104, EC 2.7.1.23). Catalysed by NAD+ kinase: ppnK (V144x_30180).
- Enzyme N6-(dihydrolipoyl)lysine <=> Enzyme N6-(lipoyl)lysine. Enzyme N6-(dihydrolipoyl)lysine + NAD+ <=> Enzyme N6-(lipoyl)lysine + NADH + H+ (R07618, EC 1.8.1.4). Catalysed by dihydrolipoyl dehydrogenase: lpd (V144x_16320), lpdA (V144x_24310).
- L-Methionine => S-Adenosyl-L-methionine. Orthophosphate + Diphosphate + S-Adenosyl-L-methionine <=> ATP + L-Methionine + H2O (R00177, EC 2.5.1.6). Catalysed by S-adenosylmethionine synthetase: metK (V144x_38570).
- Nicotinate => Nicotinate D-ribonucleotide. Nicotinate D-ribonucleotide + Diphosphate + ADP + Orthophosphate <=> Nicotinate + 5-Phospho-alpha-D-ribose 1-diphosphate + ATP + H2O + H+ (R01724, EC 6.3.4.21). Catalysed by nicotinate phosphoribosyltransferase: pncB2 (V144x_19220).
- 5,6,7,8-Tetrahydromethanopterin => Tetrahydrosarcinapterin. ATP + 5,6,7,8-Tetrahydromethanopterin + L-Glutamate <=> ADP + Orthophosphate + Tetrahydrosarcinapterin (R09594, EC 6.3.2.33). Catalysed by tetrahydromethanopterin:alpha-L-glutamate ligase: rimK_2 (V144x_45750).
- L-Cysteine => [Enzyme]-S-sulfanylcysteine. [Enzyme]-cysteine + L-Cysteine <=> [Enzyme]-S-sulfanylcysteine + L-Alanine (R07460, EC 2.8.1.7). Catalysed by cysteine desulfurase: nifS (V144x_55920).

## Other genes on the map
- sulD_1 (V144x_18560): 2-amino-4-hydroxy-6-hydroxymethyldihydropteridine diphosphokinase [K00950; EC 2.7.6.3]
- sulD_2 (V144x_30790): 2-amino-4-hydroxy-6-hydroxymethyldihydropteridine diphosphokinase [K00950; EC 2.7.6.3]

## Modules complete in this genome
- Adenine ribonucleotide biosynthesis, IMP => ADP,ATP (M00049)
- Pyrimidine ribonucleotide biosynthesis, UMP => UDP/UTP,CDP/CTP (M00052)
- NAD biosynthesis, aspartate => quinolinate => NAD (M00115)
- Coenzyme A biosynthesis, pantothenate => CoA (M00120)
- Biotin biosynthesis, pimeloyl-ACP/CoA => biotin (M00123)
- Lipoic acid biosynthesis, plants and bacteria, octanoyl-ACP => dihydrolipoyl-E2/H (M00881)
